# Cardiolipin Biosynthesis CL(14:0/17:0/18:2(9Z,11Z)/19:0) (SMP0200341)

Organism: Homo sapiens
Category: Metabolic

## Description
Cardiolipin (CL) is an important component of the inner mitochondrial membrane where it constitutes about 20% of the total lipid composition. It is essential for the optimal function of numerous enzymes that are involved in mitochondrial energy metabolism (Wikipedia). Cardiolipin biosynthesis occurs mainly in the mitochondria, but there also exists an alternative synthesis route for CDP-diacylglycerol that takes place in the endoplasmic reticulum. This second route may supplement this pathway. All membrane-localized enzymes are coloured dark green in the image. First, dihydroxyacetone phosphate (or glycerone phosphate) from glycolysis is used by the cytosolic enzyme glycerol-3-phosphate dehydrogenase [NAD(+)] to synthesize sn-glycerol 3-phosphate. Second, the mitochondrial outer membrane enzyme glycerol-3-phosphate acyltransferase esterifies an acyl-group to the sn-1 position of sn-glycerol 3-phosphate to form 1-acyl-sn-glycerol 3-phosphate (lysophosphatidic acid or LPA). Third, the enzyme 1-acyl-sn-glycerol-3-phosphate acyltransferase converts LPA into phosphatidic acid (PA or 1,2-diacyl-sn-glycerol 3-phosphate) by esterifying an acyl-group to the sn-2 position of the glycerol backbone. PA is then transferred to the inner mitochondrial membrane to continue cardiolipin synthesis. Fourth, magnesium-dependent phosphatidate cytidylyltransferase catalyzes the conversion of PA into CDP-diacylglycerol. Fifth, CDP-diacylglycerol--glycerol-3-phosphate 3-phosphatidyltransferase synthesizes phosphatidylglycerophosphate (PGP). Sixth, phosphatidylglycerophosphatase and protein-tyrosine phosphatase dephosphorylates PGP to form phosphatidylglycerol (PG). Last, cardiolipin synthase catalyzes the synthesis of cardiolipin by transferring a phosphatidyl group from a second CDP-diacylglycerol to PG. It requires a divalent metal cation cofactor.

## References
PMID 16678169, PMID 21173190, PMID 22409430, PMID 16460752, PMID 24549054, PMID 7772607, PMID 14702039, PMID 17974005